Carbohydrate Metabolism in an organism or community that the file does not name
Subsystem of GCF_009696405.1 (pascalaldo/bigg_models_data), a genome-scale metabolic model of an organism or community that the file does not name. It holds 9 reactions and 9 genes.
The model file names no subsystems; reactions are grouped by the subsystem or pathway that their identifiers have in BiGG, VMH, KEGG or MetaCyc, so a group may be only a fragment of its pathway.

- H2O + Lactose-6-phosphate <-> D-Galactose 6-phosphate + Beta-D-Glucose in the cytosol. 6-phospho-beta-galactosidase, encoded by CLOINNGCF_009696405_16665.
- D-Glucose <-> Beta-D-Glucose in the cytosol. Alpha-D-Glucose 1-epimerase, no gene assigned.
- Arbutin 6-phosphate + H2O -> Beta D glucose 6 phosphate + Hydroquinone in the cytosol. Arbutin 6-phosphate glucohydrolase, encoded by CLOINNGCF_009696405_03000.
- D-Fructose 6-phosphate -> Arabino-3-hexulose-6-P in the cytosol. Arabino-3-hexulose-6-P Isomerase, encoded by CLOINNGCF_009696405_02000.
- Arabino-3-hexulose-6-P -> Formaldehyde + D-Ribulose 5-phosphate in the cytosol. Ribulose-5-P Synthetase, encoded by CLOINNGCF_009696405_21340.
- N-Acetyl-D-mannosamine + ATP -> N-Acetyl-D-mannosamine 6-phosphate + ADP + H+ in the cytosol. N-acetyl-D-mannosamine kinase, encoded by CLOINNGCF_009696405_00385.
- Alpha D-glucose <-> D-Glucose in the cytosol. Aldose 1-epimerase (EC 5.1.3.3), encoded by CLOINNGCF_009696405_02315.
- 2-Phosphoglycolate + H2O -> Glycolate + Phosphate in the cytosol. Phosphoglycolate phosphatase, encoded by CLOINNGCF_009696405_00595 or CLOINNGCF_009696405_06120.
- ATP + D-Ribose -> ADP + Alpha-D-Ribose 5-phosphate + H+ in the cytosol. Ribokinase reversible, encoded by CLOINNGCF_009696405_14655.